Nitrogen metabolism in Fusobacterium necrophorum subsp. funduliforme
Subsystem of 143387.63 (emmamglass/Bacterial_Pathogens_GENRE_Database), a genome-scale metabolic model of Fusobacterium necrophorum subsp. funduliforme. It holds 6 reactions and 10 genes.
The model file names no subsystems; reactions are grouped by the subsystem or pathway that their identifiers have in BiGG, VMH, KEGG or MetaCyc, so a group may be only a fragment of its pathway.
Identifiers like fnf:BSQ88_04535 are KEGG genes, often of other species, which seem to stand in for this genome's matching genes.

reaction | equation | compartment | EC | gene rule | PMID
rxn01016_c: ATP:carbamate phosphotransferase | Carbamate + ATP ⇌ ADP + Carbamoylphosphate | cytosol | 2.7.2.2 | fnf:BSQ88_04535 or fnf:BSQ88_04530 | -
rxn27936_c: Hydroxylamine Reductase (Nadh) | Hydroxylamine + NADH + 2 H+ → H2O + NAD + NH3 | cytosol | 1.7.1.10, 1.7.99.1 | fnf:BSQ88_02425 or cbac:JI75_07490 | -
rxn06874_c: reduced ferredoxin:dinitrogen oxidoreductase (ATP-hydrolysing) | N2 + 16 H2O + 16 ATP + 8 Reducedferredoxin ⇌ H2 + 16 ADP + 16 Phosphate + 2 NH3 + 6 H+ + 8 Oxidizedferredoxin | cytosol | 1.18.6.1 | dwd:DSCW_30950 | -
rxn14250_c: ethylnitronate:oxygen 2-oxidoreductase (nitrite-forming) | Ethylnitronate + O2 + H+ + FMNH2 ⇌ Nitrite + H2O + FMN + Acetaldehyde | cytosol | 1.13.12.16 | amic:Ami3637_09295 or hals:D7D81_04600 or fnf:BSQ88_04720 | -
rxn14028_c: ammonium-hydroxide:NADP+ oxidoreductase | 3 NADH + 4 H+ + Nitrite → NH4OH + H2O + 3 NAD | cytosol | 1.7.1.4 | alp:LPB137_12865 | -
rxn05801_c: Nitrous-Oxide:Ferricytochrome-C Oxidoreductase | 2 NO + AH2 ⇌ Nitrous oxide + H2O + A | cytosol | 1.7.2.5 | fre:Franean1_6734 | -